One subsystem of Path2Models BMID000000140628, a genome-scale metabolic model of Burkholderia pseudomallei (strain 1106a): 18 reactions and 38 genes.
The model assigns no subsystems; reactions are grouped by the KEGG pathway of their KEGG reaction, so a group may be only a fragment of its pathway. Arrows are two-way because the pipeline did not curate directions.

- ATP + L-aspartate(1-) <=> 4-phosphonato-L-aspartic acid(2-) + ADP in the intracellular. ATP:L-aspartate 4-phosphotransferase (EC 2.7.2.4), encoded by BURPS1106A_2591 or MetaCyc_GHVF_2590_MONOMER. KEGG R00480.
- H(+) + 4-phosphonato-L-aspartic acid(2-) + NADPH <=> L-aspartate 4-semialdehyde + NADP(+) + phosphate in the intracellular. L-Aspartate-4-semialdehyde:NADP+ oxidoreductase (phosphorylating) (EC 1.2.1.11), encoded by BURPS1106A_A2311 or MetaCyc_GHVF_6393_MONOMER. KEGG R02291.
- H(+) + NADH(2-) + L-aspartate 4-semialdehyde <=> L-homoserine zwitterion + NAD(+) in the intracellular. L-Homoserine:NAD+ oxidoreductase (EC 1.1.1.3), encoded by BURPS1106A_2270. KEGG R01773.
- H(+) + L-aspartate 4-semialdehyde + NADPH <=> L-homoserine zwitterion + NADP(+) in the intracellular. L-homoserine:NADP+ oxidoreductase (EC 1.1.1.3), encoded by BURPS1106A_2270 or MetaCyc_GHVF_2270_MONOMER. KEGG R01775.
- H(+) + NADPH + (S)-2,3-dihydrodipicolinate <=> (S)-2,3,4,5-tetrahydrodipicolinate(2-) + NADP(+) in the intracellular. 2,3,4,5-Tetrahydrodipicolinate:NADP+ oxidoreductase (EC 1.3.1.26), encoded by BURPS1106A_3453. KEGG R04199.
- H(+) + NADH(2-) + (S)-2,3-dihydrodipicolinate <=> (S)-2,3,4,5-tetrahydrodipicolinate(2-) + NAD(+) in the intracellular. 2,3,4,5-Tetrahydrodipicolinate:NAD+ oxidoreductase (EC 1.3.1.26), encoded by BURPS1106A_3453. KEGG R04198.
- H2O + L-saccharopine + NAD(+) <=> H(+) + NADH(2-) + 2-oxoglutarate + L-lysinium(1+) in the intracellular. N6-(L-1,3-Dicarboxypropyl)-L-lysine:NAD+ oxidoreductase (L-lysine-forming) (EC 1.5.1.7), encoded by BURPS1106A_2136 or MetaCyc_GHVF_2136_MONOMER. KEGG R00715.
- L-2-succinylamino-6-oxoheptanedioate(3-) + L-glutamate <=> N-(3-carboxylatopropionyl)-LL-2,6-diaminopimelate(2-) + 2-oxoglutarate in the intracellular. N-Succinyl-L-2,6-diaminoheptanedioate:2-oxoglutarate amino-transferase (EC 2.6.1.17), encoded by BURPS1106A_0996 or BURPS1106A_2504 or BURPS1106A_2785 or MetaCyc_GHVF_2503_MONOMER. KEGG R04475.
- 2-oxoglutarate + L-2-aminoadipate <=> 2-oxoadipate(2-) + L-glutamate in the intracellular. L-2-aminoadipate:2-oxoglutarate aminotransferase (EC 2.6.1.39), encoded by BURPS1106A_1163. KEGG R01939.
- succinate(2-) + (2S,6S)-2,6-diaminopimelic acid dizwitterion <=> N-(3-carboxylatopropionyl)-LL-2,6-diaminopimelate(2-) + H2O in the intracellular. N-Succinyl-LL-2,6-diaminoheptanedioate amidohydrolase (EC 3.5.1.18), encoded by BURPS1106A_2507 or MetaCyc_GHVF_2506_MONOMER. KEGG R02734.
- H(+) + meso-2,6-diaminopimelic acid dizwitterion <=> CO(2) + L-lysinium(1+) in the intracellular. meso-2,6-diaminoheptanedioate carboxy-lyase (L-lysine-forming) (EC 4.1.1.20), encoded by BURPS1106A_0542 or BURPS1106A_3766 or BURPS1106A_A0431 or MetaCyc_GHVF_4516_MONOMER or MetaCyc_GHVF_3766_MONOMER. KEGG R00451.
- H2O + (S)-2,3,4,5-tetrahydrodipicolinate(2-) + succinyl-CoA(5-) <=> CoA + L-2-succinylamino-6-oxoheptanedioate(3-) in the intracellular. Succinyl-CoA:2,3,4,5-tetrahydropyridine-2,6-dicarboxylate N-succinyltransferase (EC 2.3.1.117), encoded by BURPS1106A_2505. KEGG R04365.
- H(+) + H2O + (S)-2,3,4,5-tetrahydrodipicolinate(2-) <=> (S)-2-amino-6-oxopimelate in the intracellular. R04336 (EC 3.5.99.-), no gene assigned. KEGG R04336.
- pyruvate + L-aspartate 4-semialdehyde <=> H(+) + H2O + (4S)-4-hydroxy-2,3,4,5-tetrahydro-(2S)-dipicolinate in the intracellular. L-aspartate-4-semialdehyde hydro-lyase [adding pyruvate and cyclizing; (2S,4S)-4-hydroxy-2,3,4,5-tetrahydrodipicolinate-forming] (EC 4.3.3.-, 4.3.3.7), encoded by BURPS1106A_0382 or BURPS1106A_1006 or BURPS1106A_2619 or BURPS1106A_A0471 or MetaCyc_GHVF_4556_MONOMER or MetaCyc_GHVF_381_MONOMER or MetaCyc_GHVF_1005_MONOMER or MetaCyc_GHVF_2618_MONOMER. KEGG R10147.
- H(+) + UDP-N-acetylmuramoyl-L-alanyl-D-glutamyl-6-carboxy-L-lysyl-D-alanyl-D-alanine + ADP + phosphate <=> UDP-N-acetylmuramoyl-L-alanyl-D-gamma-glutamyl-meso-2,6-diaminoheptanedioate(4-) + ATP + D-alanyl-D-alanine in the intracellular. UDP-N-acetylmuramoyl-L-alanyl-D-glutamyl-meso-2,6-diaminoheptanedioate:D-alanyl-D-alanine ligase(ADP-forming) (EC 6.3.2.10, 6.3.2.15), encoded by BURPS1106A_3554 or MetaCyc_GHVF_3554_MONOMER. KEGG R04617.
- H(+) + UDP-N-acetylmuramoyl-L-alanyl-D-gamma-glutamyl-meso-2,6-diaminoheptanedioate(4-) + ADP + phosphate <=> ATP + meso-2,6-diaminopimelic acid dizwitterion + UDP-N-acetylmuramoyl-L-alanyl-D-glutamate(4-) in the intracellular. UDP-N-acetylmuramoyl-L-alanyl-D-glutamate:(L)-meso-2,6-diaminoheptanedioate gamma-ligase (ADP-forming) (EC 6.3.2.13), encoded by BURPS1106A_3555 or MetaCyc_GHVF_3555_MONOMER. KEGG R02788.
- (2S,6S)-2,6-diaminopimelic acid dizwitterion <=> meso-2,6-diaminopimelic acid dizwitterion in the intracellular. LL-2,6-Diaminoheptanedioate 2-epimerase (EC 5.1.1.7), encoded by BURPS1106A_0209 or MetaCyc_GHVF_209_MONOMER. KEGG R02735.
- H2O + but-1-ene-1,2,4-tricarboxylate <=> (2R)-homocitrate in the intracellular. 2-Hydroxybutane-1,2,4-tricarboxylate hydro-lyase (EC 4.2.1.114, 4.2.1.36, 4.2.1.79), encoded by BURPS1106A_A0290 or BURPS1106A_A2340. KEGG R03444.

Genes: BURPS1106A_2591, MetaCyc_GHVF_2590_MONOMER, BURPS1106A_A2311, MetaCyc_GHVF_6393_MONOMER, BURPS1106A_2270, MetaCyc_GHVF_2270_MONOMER, BURPS1106A_3554, MetaCyc_GHVF_3554_MONOMER, BURPS1106A_0382, BURPS1106A_1006, BURPS1106A_2619, BURPS1106A_A0471, MetaCyc_GHVF_4556_MONOMER, MetaCyc_GHVF_381_MONOMER, MetaCyc_GHVF_1005_MONOMER, MetaCyc_GHVF_2618_MONOMER, BURPS1106A_3453, BURPS1106A_2505, BURPS1106A_0996, BURPS1106A_2504, BURPS1106A_2785, MetaCyc_GHVF_2503_MONOMER, BURPS1106A_2507, MetaCyc_GHVF_2506_MONOMER, BURPS1106A_0209, MetaCyc_GHVF_209_MONOMER, BURPS1106A_0542, BURPS1106A_3766, BURPS1106A_A0431, MetaCyc_GHVF_4516_MONOMER, MetaCyc_GHVF_3766_MONOMER, BURPS1106A_2136, MetaCyc_GHVF_2136_MONOMER, BURPS1106A_1163, BURPS1106A_3555, MetaCyc_GHVF_3555_MONOMER, BURPS1106A_A0290, BURPS1106A_A2340

Subsystem: Lysine biosynthesis